Beta oxidation of phytanic acid (peroxisomal) in Homo sapiens
Subsystem of blankName (kaist-sbml/BtaSBML2964), a genome-scale metabolic model of Homo sapiens. It holds 21 reactions and 24 genes.

reaction | equation | compartment | EC | gene rule | PMID
MAR03480: Phytanate:CoA ligase (AMP-forming) | AMP + phytanoyl-CoA + PPi <-> ATP + CoA + phytanic acid | cytosol | 6.2.1.24 | SLC27A2 | 11356164, 11356164
MAR03482: Phytanate:CoA ligase (AMP-forming) | AMP + phytanoyl-CoA + PPi <-> ATP + CoA + phytanic acid | peroxisome | 6.2.1.24 | SLC27A2 | 11356164, 11356164, 10198260
MAR03484: phytanoyl-CoA, 2-oxoglutarate:oxygen oxidoreductase (2-hydroxylating) | AKG + O2 + phytanoyl-CoA -> 2-hydroxyphytanoyl-CoA + CO2 + succinate | peroxisome | 1.14.11.18 | PHYH | 8954107, 8954107, 16186124, 11555634
MAR03486 | 2-hydroxyphytanoyl-CoA -> 2(S)-pristanal + formyl-CoA | peroxisome | 4.1.-.- | HACL1 or KRTAP11-1 | 10468558, 10468558, 9166898
MAR03488 | 2(S)-pristanal + H2O + NAD+ -> (2R,6S,10S)-pristanate + 2 H+ + NADH | peroxisome | 1.14.11.18 | PHYH | 9662422, 9662422, 11356164, 11356164
MAR03489 | (2R,6S,10S)-pristanate + ATP + CoA <-> (2S)-pristanoyl-CoA + AMP + PPi | peroxisome | 6.2.1.3 | ACSL4 or ACSBG1 or ACOT2 or ACSL3 or ACSBG2 or SLC27A2 or ACSL1 or ACSL6 or ACOT4 or ACSL5 or MEIKIN | 11356164, 11356164
MAR03491 | (2R)-pristanoyl-CoA <-> (2S)-pristanoyl-CoA | peroxisome | 5.1.99.4 | AMACR | 11060344, 11060359, 7649182
MAR03498 | (2S)-pristanoyl-CoA + O2 -> H2O2 + trans-2,3-dehydropristanoyl-CoA | peroxisome | 1.3.3.6 | ACOX3 or ACOX1 | 11356164, 9271077, 11356164, 8387517, 8943006, 15599942
MAR03501 | H2O + trans-2,3-dehydropristanoyl-CoA -> 3-hydroxypristanoyl-CoA | peroxisome | 4.2.1.17 | HADHA and EHHADH and ECI1 and ECI2 | 11060359, 16385454, 8902629, 9089413
MAR03503 | 3-hydroxypristanoyl-CoA + NAD+ -> 3-ketopristanoyl-CoA + H+ + NADH | peroxisome | 1.1.1.35, 1.1.1.211 | ACAA1 and EHHADH and HSD17B4 | 11060359, 16385454, 8902629, 9089413
MAR03505: 4,8,12-trimethyltridecanoyl-CoA:propanoyl-CoA C2-4,8,12-trimethyltridecanoyltransferase | 3-ketopristanoyl-CoA + CoA -> 4,8,12-trimethyltridecanoyl-CoA + propanoyl-CoA | peroxisome | 2.3.1.154 | ACAA1 and MYO5B | 10706581, 16685654
MAR03506 | 4,8,12-trimethyltridecanoyl-CoA + O2 -> (4R,8R,12R)-trimethyl-(2E)-tridecenoyl-CoA + H2O2 | peroxisome | 1.3.3.6 | ACOX3 or ACOX1 | 11356164, 9271077, 11356164, 9271077, 9469587
MAR03508 | (4R,8R,12R)-trimethyl-(2E)-tridecenoyl-CoA + H2O -> 3(R)-hydroxy-(4R,8R,12R)-trimethyl-tridecanoyl-CoA | peroxisome | 4.2.1.17 | HADHA and EHHADH and ECI1 and ECI2 | 11060359, 11060359
MAR03509 | 3(R)-hydroxy-(4R,8R,12R)-trimethyl-tridecanoyl-CoA + NAD+ -> 3-oxo-(4R,8R,12R)-trimethyl-tridecanoyl-CoA + H+ + NADH | peroxisome | 1.1.1.35, 1.1.1.211 | ACAA1 and EHHADH and HSD17B4 | 11060359, 11060359
MAR03510 | 3-oxo-(4R,8R,12R)-trimethyl-tridecanoyl-CoA + CoA -> (2R,6R,10R)-trimethyl-hendecanoyl-CoA + acetyl-CoA | peroxisome | 2.3.1.16 | ACAA1 and MYO5B | 11060359, 11060359
MAR03511 | (2R,6R,10R)-trimethyl-hendecanoyl-CoA -> (2S,6R,10R)-trimethyl-hendecanoyl-CoA | peroxisome | 5.1.99.4 | AMACR | 11060359, 11060359
MAR03512 | (2S,6R,10R)-trimethyl-hendecanoyl-CoA + O2 -> (2S,6R,10R)-trimethyl-(2E)-hendecenoyl-CoA + H2O2 | peroxisome | 1.3.3.6 | ACOX3 or ACOX1 | 11356164, 9271077, 11356164, 9271077
MAR03513 | (2S,6R,10R)-trimethyl-(2E)-hendecenoyl-CoA + H2O -> 3(R)-hydroxy-(2S,6R,10)-trimethyl-hendecanoyl-CoA | peroxisome | 4.2.1.17 | HADHA and EHHADH and ECI1 and ECI2 | 11060359, 11060359
MAR03514 | 3(R)-hydroxy-(2S,6R,10)-trimethyl-hendecanoyl-CoA + NAD+ -> 3-oxo-(2S,6R,10R)-trimethyl-hendecanoyl-CoA + H+ + NADH | peroxisome | 1.1.1.35, 1.1.1.211 | ACAA1 and EHHADH and HSD17B4 | 11060359, 11060359
MAR03515 | 3-oxo-(2S,6R,10R)-trimethyl-hendecanoyl-CoA + CoA -> 4(R),8-dimethyl-nonanoyl-CoA + propanoyl-CoA | peroxisome | 2.3.1.154 | ACAA1 and MYO5B | 11060359, 11060359
MAR03493 | (2R)-pristanoyl-CoA + AMP + PPi <-> ATP + CoA + pristanic acid | peroxisome | 6.2.1.- | SLC27A2 | 11356164, 11356164, 10198260